AGORA2 Salmonella enterica subsp enterica serovar Enteritidis str 596866 70: Pyruvate metabolism
Organism: Salmonella enterica subsp enterica serovar Enteritidis str 596866 70
23 reactions and 32 genes.

reaction | equation | compartment | EC | gene rule | PMID
aldehyde dehydrogenase (aminoacetaldehyde, nad[c]) | Aminoacetaldehyde + H2O + NAD+ ⇌ Glycine + 2 H+ + NADH | cytosol | 1.2.1.3 | SEEE6670_RS30735 | -
2-Oxogluterate synthase | CO2 + NADH + Succinyl-CoA → 2-Oxoglutarate + CoA + NAD+ | cytosol | 1.2.4.2, 1.8.1.4, 2.3.1.61 | SEEE6670_RS43800 or SEEE6670_RS43795 | -
alcohol dehydrogenase (glycerol) | D-Glyceraldehyde + H+ + NADH ⇌ Glycerol + NAD+ | cytosol | 1.1.1.1 | SEEE6670_RS28520 or SEEE6670_RS36220 or SEEE6670_RS37220 | -
Lactaldehyde Dehydrogenase | H2O + (S)-lactaldehyde + NAD+ → 2 H+ + L-lactate + NADH | cytosol | 1.2.1.22 | SEEE6670_RS27295 or SEEE6670_RS32295 | -
L-Lactate dehydrogenase, irreversible | 2 Ferricytochrome c + L-lactate → 2 Ferrocytochrome C + 2 H+ + Pyruvate | cytosol | - | SEEE6670_RS42385 | -
D-Lactate Dehydrogenase | D-lactate + NAD+ ⇌ H+ + NADH + Pyruvate | cytosol | 1.1.1.28 | SEEE6670_RS39095 or SEEE6670_RS36620 | -
pyruvate formate lyase | CoA + Pyruvate → Acetyl-CoA + Formate | cytosol | 2.3.1.54 | (SEEE6670_RS43320 or SEEE6670_RS40435 or SEEE6670_RS31290 or SEEE6670_RS32655) or (SEEE6670_RS32660 or SEEE6670_RS43315 or SEEE6670_RS40425) | -
acetaldehyde dehydrogenase (acetylating) | Acetaldehyde + CoA + NAD+ ⇌ Acetyl-CoA + H+ + NADH | cytosol | 1.2.1.10 | SEEE6670_RS26720 or SEEE6670_RS37220 | -
Acetyl-CoA:carbon-dioxide ligase (ADP-forming) | Acetyl-CoA + Carboxybiotin-carboxyl-carrier protein → Holocarboxylase (biotin covalent bound to Lys residue of apoC) + Malonyl-CoA | cytosol | 6.4.1.2 | SEEE6670_RS37685 and SEEE6670_RS25260 | -
phosphotransacetylase | Acetyl-CoA + phosphate ⇌ Acetyl phosphate + CoA | cytosol | 2.3.1.8 | SEEE6670_RS25405 | -
acetate kinase | Acetate + ATP ⇌ Acetyl phosphate + ADP | cytosol | 2.7.2.1 | SEEE6670_RS31295 or SEEE6670_RS25410 | -
acylphosphatase (2) | Acetyl phosphate + H2O → Acetate + H+ + phosphate | cytosol | 3.6.1.7 | SEEE6670_RS40775 | -
pyruvate oxidase | H2O + Pyruvate + Ubiquinone-8 → Acetate + CO2 + Ubiquinol-8 | cytosol | 1.2.2.2 | SEEE6670_RS43050 | -
pyruvate decarboxylase | H+ + Pyruvate → Acetaldehyde + CO2 | cytosol | 4.1.1.1 | SEEE6670_RS25040 | -
L-Lactate dehydrogenase (ubiquinone) | L-lactate + Ubiquinone-8 → Pyruvate + Ubiquinol-8 | cytosol | 1.1.2.3 | SEEE6670_RS42385 | -
L-Lactate dehydrogenase (menaquinone) | L-lactate + Menaquinone 8 → Menaquinol 8 + Pyruvate | cytosol | 1.1.2.3 | SEEE6670_RS42385 | -
Malic Enzyme (NADP) | L-malate + NADP+ → CO2 + NADPH + Pyruvate | cytosol | 1.1.1.40 | SEEE6670_RS26680 | -
Methylglyoxal Synthase | Dihydroxyacetone phosphate → methylglyoxal + phosphate | cytosol | 4.2.3.3 | SEEE6670_RS40740 | -
Lactoylglutathione Lyase | Reduced glutathione + methylglyoxal → (R)-S-lactoylglutathionate(1-) | cytosol | 4.4.1.5 | SEEE6670_RS35585 | -
Hydroxyacylglutathione Hydrolase | H2O + (R)-S-lactoylglutathionate(1-) → Reduced glutathione + H+ + D-lactate | cytosol | 3.1.2.6 | SEEE6670_RS45940 | -
D-Lactate dehydrogenase irreversible | 2 Ferricytochrome c + D-lactate → 2 Ferrocytochrome C + 2 H+ + Pyruvate | cytosol | 1.1.2.4, 1.1.2.5 | SEEE6670_RS36620 or SEEE6670_RS39095 | -
D-lactate dehydrogenase | D-lactate + Ubiquinone-8 → Pyruvate + Ubiquinol-8 | cytosol | 1.1.2.4 | SEEE6670_RS39095 or SEEE6670_RS36620 | -
phosphoenolpyruvate carboxylase, reversible | H+ + Oxaloacetate + phosphate ⇌ CO2 + H2O + Phosphoenolpyruvate | cytosol | 4.1.1.31 | SEEE6670_RS32680 | -

Genes: SEEE6670_RS30735, SEEE6670_RS26720, SEEE6670_RS37220, SEEE6670_RS37685, SEEE6670_RS25260, SEEE6670_RS31295, SEEE6670_RS25410, SEEE6670_RS40775, SEEE6670_RS43800, SEEE6670_RS43795, SEEE6670_RS28520, SEEE6670_RS36220, SEEE6670_RS36620, SEEE6670_RS39095, SEEE6670_RS45940, SEEE6670_RS27295, SEEE6670_RS32295, SEEE6670_RS35585, SEEE6670_RS42385, SEEE6670_RS26680, SEEE6670_RS40740, SEEE6670_RS43320, SEEE6670_RS40435, SEEE6670_RS31290, SEEE6670_RS32655, SEEE6670_RS32660, SEEE6670_RS43315, SEEE6670_RS40425, SEEE6670_RS43050, SEEE6670_RS32680, SEEE6670_RS25405, SEEE6670_RS25040